# Cardiolipin Biosynthesis CL(i-12:0/i-13:0/i-17:0/a-21:0)[rac] (SMP0557735)

Organism: Bos taurus
Category: Metabolite Pathway / Metabolic
Propagated by homology from SMP0382384

## Reactions among these elements
1. Dihydroxyacetone phosphate + NADH => Glycerol 3-phosphate + NAD; catalyst: Glycerol-3-phosphate dehydrogenase [NAD(+)], cytoplasmic (GPD1)
2. Isododecanoyl-CoA + Glycerol 3-phosphate => Coenzyme A + LysoPA(i-12:0/0:0); catalyst: Glycerol-3-phosphate acyltransferase
3. LysoPA(i-12:0/0:0) + Isotridecanoyl-CoA => PA(i-12:0/i-13:0) + Coenzyme A; catalyst: 1-Acyl-sn-glycerol-3-phosphate acyltransferase epsilon
4. Cytidine triphosphate + PA(i-12:0/i-13:0) => Pyrophosphate + CDP-DG(i-12:0/i-13:0); catalyst: Phosphatidate cytidylyltransferase 2
5. CDP-DG(i-12:0/i-13:0) + Glycerol 3-phosphate => PGP(i-12:0/i-13:0) + Cytidine monophosphate; catalyst: CDP-diacylglycerol--glycerol-3-phosphate 3-phosphatidyltransferase, mitochondrial

## Proteins
Glycerol-3-phosphate dehydrogenase [NAD(+)], cytoplasmic (GPD1, Q5EA88); Glycerol-3-phosphate dehydrogenase [NAD(+)], cytoplasmic (GPD1, Q2HJE6); Phosphatidate cytidylyltransferase 2 (CDS2, A0JNC1); CDP-diacylglycerol--glycerol-3-phosphate 3-phosphatidyltransferase, mitochondrial (PGS1, Q2KJ28); Glycerol-3-phosphate acyltransferase; 1-Acyl-sn-glycerol-3-phosphate acyltransferase epsilon; Phosphatidylglycerophosphatase and protein-tyrosine phosphatase 1; Cardiolipin synthase

## Genes in the diagram
GPAM, AGPAT4, PTPMT1, CRLS1

## Metabolites
CDP-DG(i-12:0/i-13:0); CDP-DG(i-17:0/a-21:0); Coenzyme A; Cytidine monophosphate; Cytidine triphosphate; Dihydroxyacetone phosphate; Glycerol 3-phosphate; Hydrogen Ion; Isododecanoyl-CoA; Isotridecanoyl-CoA; LysoPA(i-12:0/0:0); NAD; NADH; PA(i-12:0/i-13:0); PG(16:0/16:0); PGP(i-12:0/i-13:0); Phosphate; Pyrophosphate; Water

## Summary
Cardiolipin (CL) is an important component of the inner mitochondrial membrane where it constitutes about 20% of the total lipid composition. It is essential for the optimal function of numerous enzymes that are involved in mitochondrial energy metabolism (Wikipedia). Cardiolipin biosynthesis occurs mainly in the mitochondria, but there also exists an alternative synthesis route for CDP-diacylglycerol that takes place in the endoplasmic reticulum. This second route may supplement this pathway. All membrane-localized enzymes are coloured dark green in the image. First, dihydroxyacetone phosphate (or glycerone phosphate) from glycolysis is used by the cytosolic enzyme glycerol-3-phosphate dehydrogenase [NAD(+)] to synthesize sn-glycerol 3-phosphate. Second, the mitochondrial outer membrane enzyme glycerol-3-phosphate acyltransferase esterifies an acyl-group to the sn-1 position of sn-glycerol 3-phosphate to form 1-acyl-sn-glycerol 3-phosphate (lysophosphatidic acid or LPA). Third, the enzyme 1-acyl-sn-glycerol-3-phosphate acyltransferase converts LPA into phosphatidic acid (PA or 1,2-diacyl-sn-glycerol 3-phosphate) by esterifying an acyl-group to the sn-2 position of the glycerol backbone. PA is then transferred to the inner mitochondrial membrane to continue cardiolipin synthesis. Fourth, magnesium-dependent phosphatidate cytidylyltransferase catalyzes the conversion of PA into CDP-diacylglycerol. Fifth, CDP-diacylglycerol--glycerol-3-phosphate 3-phosphatidyltransferase synthesizes phosphatidylglycerophosphate (PGP). Sixth, phosphatidylglycerophosphatase and protein-tyrosine phosphatase dephosphorylates PGP to form phosphatidylglycerol (PG). Last, cardiolipin synthase catalyzes the synthesis of cardiolipin by transferring a phosphatidyl group from a second CDP-diacylglycerol to PG. It requires a divalent metal cation cofactor.

## References
PMID 16305752, PMID 16276094, PMID 19393038